Drug metabolism - cytochrome P450 in Janibacter melonis
Subsystem of 262209.27 (emmamglass/ProbioticsAndWomensHealth), a genome-scale metabolic model of Janibacter melonis. It holds 5 reactions and 12 genes.
The model file names no subsystems; reactions are grouped by the subsystem or pathway that their identifiers have in BiGG, VMH, KEGG or MetaCyc, so a group may be only a fragment of its pathway.
The model names genes by KEGG entries, such as sai:Saci_2126. These are probably homologs, not this organism's own genes.

1. 2-phenyl-1,3-propanediol monocarbamate:NAD+ oxidoreductase (rxn11834_c), EC 1.1.1.1
   2-Phenyl-1,3-propanediol monocarbamate + NAD <-> 3-Carbamoyl-2-phenylpropionaldehyde + NADH + H+  (cytosol)
   Genes: sai:Saci_2126 or mdx:BTO20_12475 or msm:MSMEG_6616 or lil:LA_0325 or hya:HY04AAS1_1631 or jme:EEW87_17020 or jme:EEW87_001140 or rpa:RPA2018 or tvo:TVG1348694 or nfa:NFA_12770

2. 4-hydroxy-5-phenyltetrahydro-1,3-oxazin-2-one:NAD+ oxidoreductase (rxn11838_c), EC 1.1.1.1
   4-Hydroxy-5-phenyltetrahydro-1,3-oxazin-2-one + NAD -> 5-Phenyl-1,3-oxazinane-2,4-dione + NADH + H+  (cytosol)
   Genes: sai:Saci_2126 or mdx:BTO20_12475 or msm:MSMEG_6616 or lil:LA_0325 or hya:HY04AAS1_1631 or jme:EEW87_17020 or jme:EEW87_001140 or rpa:RPA2018 or tvo:TVG1348694 or nfa:NFA_12770

3. alcophosphamide:NAD+ oxidoreductase (rxn11809_c), EC 1.1.1.1
   Aldophosphamide + NADH + H+ <-> Alcophosphamide + NAD  (cytosol)
   Genes: sai:Saci_2126 or mdx:BTO20_12475 or msm:MSMEG_6616 or lil:LA_0325 or hya:HY04AAS1_1631 or jme:EEW87_17020 or jme:EEW87_001140 or rpa:RPA2018 or tvo:TVG1348694 or nfa:NFA_12770

4. 4-Glutathionyl Cyclophosphamide Hydrolase (rxn11808_c), EC 2.5.1.18
   GSH + Aldophosphamide <-> 4-Glutathionyl cyclophosphamide + H2O  (cytosol)
   Genes: cyi:CBM981_1179

5. tamoxifen,NADPH:oxygen oxidoreductase (N-oxide-forming) (rxn11794_c), EC 1.14.13.8
   Tamoxifen + NADPH + O2 <-> Tamoxifen N-oxide + H2O + NADP  (cytosol)
   Genes: cyn:Cyan7425_2881

Genes: sai:Saci_2126, mdx:BTO20_12475, msm:MSMEG_6616, lil:LA_0325, hya:HY04AAS1_1631, jme:EEW87_17020, jme:EEW87_001140, rpa:RPA2018, tvo:TVG1348694, nfa:NFA_12770, cyi:CBM981_1179, cyn:Cyan7425_2881